One subsystem of AGORA2 Escherichia coli H30, a genome-scale metabolic model of Escherichia coli H30, version 2.01: 35 reactions and 66 genes.

reaction | equation | compartment | EC | gene rule | PMID
S-(2-Hydroxyacyl)glutathione hydrolase | H2O + S-(2-Hydroxyacyl)glutathione ⇌ 2-Hydroxy carboxylate + Reduced glutathione | cytosol | - | WP_000286494.1 | -
Lactoylglutathione Lyase | Reduced glutathione + methylglyoxal → (R)-S-lactoylglutathionate(1-) | cytosol | 4.4.1.5 | WP_001237796.1 or ECH30_RS0101835 | -
Hydroxyacylglutathione Hydrolase | H2O + (R)-S-lactoylglutathionate(1-) → Reduced glutathione + H+ + D-lactate | cytosol | 3.1.2.6 | WP_000286494.1 | -
D-Lactate dehydrogenase irreversible | 2 Ferricytochrome c + D-lactate → 2 Ferrocytochrome C + 2 H+ + Pyruvate | cytosol | 1.1.2.4, 1.1.2.5 | ECH30_RS0126840 or ECH30_RS0124380 or WP_000097342.1 | -
2-aceto-2-hydroxybutanoate synthase | 2-Oxobutanoate + H+ + Pyruvate → (S)-2-Aceto-2-hydroxybutanoate + CO2 | cytosol | 2.2.1.6 | WP_000168421.1 or WP_000751612.1 | -
4-hydroxy-2-oxohexanoate pyruvate-lyase (propanal-forming) | Propanal + Pyruvate ⇌ 4-Hydroxy-2-oxohexanoate | cytosol | - | WP_001013525.1 or ECH30_RS0110310 | -
D-Lactate Dehydrogenase | D-lactate + NAD+ ⇌ H+ + NADH + Pyruvate | cytosol | 1.1.1.28 | (ECH30_RS0126840 or ECH30_RS0124380 or WP_000097342.1) or (WP_000097342.1 or ECH30_RS0124380 or ECH30_RS0126840) | -
pyruvate formate lyase | CoA + Pyruvate → Acetyl-CoA + Formate | cytosol | 2.3.1.54 | (ECH30_RS0119410 or ECH30_RS0107320 or ECH30_RS0114665) or (ECH30_RS0107325 or ECH30_RS0107750 or ECH30_RS0114660) | -
acetaldehyde dehydrogenase (acetylating) | Acetaldehyde + CoA + NAD+ ⇌ Acetyl-CoA + H+ + NADH | cytosol | 1.2.1.10 | ECH30_RS0122830 or WP_000044300.1 or ECH30_RS0104350 | -
Acetyl-CoA:carbon-dioxide ligase (ADP-forming) | Acetyl-CoA + Carboxybiotin-carboxyl-carrier protein → Holocarboxylase (biotin covalent bound to Lys residue of apoC) + Malonyl-CoA | cytosol | 6.4.1.2 | unknown gene and ECH30_RS0123450 | -
Pyruvate-flavodoxin oxidoreductase (EC 1.2.7.-) | Acetyl-CoA + CO2 + Reduced ferredoxin ⇌ CoA + Oxidized ferredoxin + H+ + Pyruvate | cytosol | 1.2.7.1 | ECH30_RS0126855 | -
pyruvate oxidase | H2O + Pyruvate + Ubiquinone-8 → Acetate + CO2 + Ubiquinol-8 | cytosol | 1.2.2.2 | ECH30_RS0107475 | -
acetate kinase | Acetate + ATP ⇌ Acetyl phosphate + ADP | cytosol | 2.7.2.1 | (ECH30_RS0119405 or ECH30_RS0123550 or WP_000095707.1) or (ECH30_RS0119405 or WP_001301837.1) | -
acylphosphatase (2) | Acetyl phosphate + H2O → Acetate + H+ + phosphate | cytosol | 3.6.1.7 | ECH30_RS0106980 | -
Pyrophosphate:acetate phosphotransferase | Acetate + Diphosphate → Acetyl phosphate + phosphate | cytosol | - | WP_000855395.1 or WP_000038002.1 or ECH30_RS0110480 or WP_000661633.1 or ECH30_RS0109435 | -
phosphotransacetylase | Acetyl-CoA + phosphate ⇌ Acetyl phosphate + CoA | cytosol | 2.3.1.8 | WP_000582946.1 or WP_000086716.1 or ECH30_RS0123545 | -
pyruvate oxidase | H+ + O2 + phosphate + Pyruvate → Acetyl phosphate + CO2 + Hydrogen peroxide | cytosol | 1.2.3.3 | WP_000815358.1 | -
Formate-hydrogen lyase | Formate + H+ → CO2 + Hydrogen | cytosol | 1.2.1.2, 1.12.1.2 | - | -
D-lactate dehydrogenase | D-lactate + Ubiquinone-8 → Pyruvate + Ubiquinol-8 | cytosol | 1.1.2.4 | WP_000097342.1 or ECH30_RS0126840 or ECH30_RS0124380 | -
aldehyde dehydrogenase (aminoacetaldehyde, nad[c]) | Aminoacetaldehyde + H2O + NAD+ ⇌ Glycine + 2 H+ + NADH | cytosol | 1.2.1.3 | WP_000048659.1 or WP_000153502.1 or WP_001301920.1 or WP_001075665.1 or WP_000115947.1 | -
(R)-Acetoin racemase | (R)-Acetoin ⇌ (S)-Acetoin | cytosol | - | WP_000816280.1 or ECH30_RS0118190 | -
2-Oxogluterate synthase | CO2 + NADH + Succinyl-CoA → 2-Oxoglutarate + CoA + NAD+ | cytosol | 1.2.4.2, 1.8.1.4, 2.3.1.61 | ECH30_RS0108540 or ECH30_RS0108535 | -
alcohol dehydrogenase (glycerol) | D-Glyceraldehyde + H+ + NADH ⇌ Glycerol + NAD+ | cytosol | 1.1.1.1 | (ECH30_RS0116965 or ECH30_RS0126430 or ECH30_RS0112950 or ECH30_RS0104350 or ECH30_RS0110445) or WP_001186359.1 | -
Alcohol Dehydrogenase (L-Lactaldehyde) | (S)-lactaldehyde + NAD+ → H+ + methylglyoxal + NADH | cytosol | 1.1.1.21, 1.1.1.6 | WP_001186359.1 | -
Lactaldehyde Dehydrogenase | H2O + (S)-lactaldehyde + NAD+ → 2 H+ + L-lactate + NADH | cytosol | 1.2.1.22 | ECH30_RS0116975 or ECH30_RS0126745 | -
S lactate acetaldehyde lyase formate forming | L-lactate → Acetaldehyde + Formate | cytosol | - | ECH30_RS0112420 | -
L-Lactate dehydrogenase, irreversible | 2 Ferricytochrome c + L-lactate → 2 Ferrocytochrome C + 2 H+ + Pyruvate | cytosol | - | ECH30_RS0116875 | -
L-Lactate dehydrogenase (ubiquinone) | L-lactate + Ubiquinone-8 → Pyruvate + Ubiquinol-8 | cytosol | 1.1.2.3 | ECH30_RS0116875 | -
L-Lactate dehydrogenase (menaquinone) | L-lactate + Menaquinone 8 → Menaquinol 8 + Pyruvate | cytosol | 1.1.2.3 | ECH30_RS0116875 | -
Lactaldehyde reductase (glycolaldehyde) | glycolaldehyde + H+ + NADH ⇌ 1,2-Ethanediol + NAD+ | cytosol | - | WP_000013588.1 or ECH30_RS0121065 | -
Malic Enzyme (NADP) | L-malate + NADP+ → CO2 + NADPH + Pyruvate | cytosol | 1.1.1.40 | ECH30_RS0122790 | -
Dihydroxyacetone phosphotransferase | glycerone + Phosphoenolpyruvate → Dihydroxyacetone phosphate + Pyruvate | cytosol | 2.7.1.121 | ECH30_RS0104560 or ECH30_RS0104560 or ECH30_RS0104560 or ECH30_RS0104555 or ECH30_RS0104560 or ECH30_RS0104550 | -
Methylglyoxal Synthase | Dihydroxyacetone phosphate → methylglyoxal + phosphate | cytosol | 4.2.3.3 | ECH30_RS0107005 or WP_000424181.1 | -
phosphoenolpyruvate carboxylase | CO2 + H2O + Phosphoenolpyruvate → H+ + Oxaloacetate + phosphate | cytosol | 4.1.1.31 | WP_001005582.1 or ECH30_RS0114640 | -
Pyrophosphate:oxaloacetate carboxy-lyase (transphosphorylating) | Oxaloacetate + Diphosphate → CO2 + Phosphoenolpyruvate + phosphate | cytosol | - | ECH30_RS0120395 or WP_000122080.1 | -

Genes: WP_000286494.1, WP_000048659.1, WP_000153502.1, WP_001301920.1, WP_001075665.1, WP_000115947.1, ECH30_RS0122830, WP_000044300.1, ECH30_RS0104350, ECH30_RS0123450, WP_000168421.1, WP_000751612.1, ECH30_RS0119405, ECH30_RS0123550, WP_000095707.1, WP_001301837.1, WP_000816280.1, ECH30_RS0118190, ECH30_RS0106980, ECH30_RS0108540, ECH30_RS0108535, ECH30_RS0116965, ECH30_RS0126430, ECH30_RS0112950, ECH30_RS0110445, WP_001186359.1, ECH30_RS0104560, ECH30_RS0104555, ECH30_RS0104550, ECH30_RS0126840, ECH30_RS0124380, WP_000097342.1, WP_001013525.1, ECH30_RS0110310, ECH30_RS0112420, ECH30_RS0116975, ECH30_RS0126745, WP_000013588.1, ECH30_RS0121065, WP_001237796.1, ECH30_RS0101835, ECH30_RS0116875, ECH30_RS0122790, ECH30_RS0107005, WP_000424181.1, ECH30_RS0119410, ECH30_RS0107320, ECH30_RS0114665, ECH30_RS0107325, ECH30_RS0107750, ECH30_RS0114660, ECH30_RS0126855, ECH30_RS0107475, WP_001005582.1, ECH30_RS0114640, WP_000855395.1, WP_000038002.1, ECH30_RS0110480, WP_000661633.1, ECH30_RS0109435, ECH30_RS0120395, WP_000122080.1, WP_000582946.1, WP_000086716.1, ECH30_RS0123545, WP_000815358.1

Subsystem: Pyruvate metabolism